Membrane Metabolism in Azotobacter vinelandii CA6
Subsystem of Azotobacter vinelandii CA6 (jmcamza/biotech-strains-gems), a genome-scale metabolic model of Azotobacter vinelandii CA6. It holds 10 reactions and 1 gene.
The model file names no subsystems; reactions are grouped by the subsystem or pathway that their identifiers have in BiGG, VMH, KEGG or MetaCyc, so a group may be only a fragment of its pathway.

- 3 H+ + (S)-Methylmalonyl-CoA + 2 NADPH + Arachidic acid → CO2 + CoA + H2O + 2 NADP+ + Methyl behenic acid in the cytosol. FASm220, encoded by ACZ5DL_RS09835.
- 3 H+ + (S)-Methylmalonyl-CoA + 2 NADPH + Methyl behenic acid → CO2 + CoA + H2O + 2 NADP+ + Dimethyl lignoceric acid in the cytosol. FASm240, encoded by ACZ5DL_RS09835.
- 3 H+ + (S)-Methylmalonyl-CoA + 2 NADPH + Dimethyl lignoceric acid → CO2 + CoA + H2O + 2 NADP+ + Tri-methyl hexacosanoate in the cytosol. FASm260, encoded by ACZ5DL_RS09835.
- 3 H+ + (S)-Methylmalonyl-CoA + 2 NADPH + Tri-methyl hexacosanoate → CO2 + CoA + H2O + 2 NADP+ + Tetra-methyl octacosanoate in the cytosol. FASm280, encoded by ACZ5DL_RS09835.
- 2 H+ + 2 Tetra-methyl octacosanoate + Phthiocerol A → 2 H2O + Phthiocerol dimycocerosate A (Mtb) in the cytosol. PDIMAS, no gene assigned.
- 5 L Glutamyl L alanine → L-Alanine + 5-Oxoproline in the cytosol. GGLUCT2, no gene assigned.
- 14 H+ + 2 Malonyl-CoA + 2 (S)-Methylmalonyl-CoA + 10 NADPH + Eicosanoyl-ACP (n-C20:0) → 2 CO2 + 4 CoA + 5 H2O + 10 NADP+ + Phthiocerol precursor bound ACP in the cytosol. PREPTHS, no gene assigned.
- H2O + Phthiocerol precursor bound ACP → Acyl carrier protein + H+ + Phthiocerol precursor in the cytosol. PREPHACPH, no gene assigned.
- H+ + Phthiocerol precursor → CO2 + Phthiodolone in the cytosol. PHTHDLS, no gene assigned.
- S-Adenosyl-L-methionine + NADPH + Phthiodolone → S-Adenosyl-L-homocysteine + NADP+ + Phthiocerol A in the cytosol. PHTHS, no gene assigned.